A KEGG organism pathway
Organism: Tissierella sp. Yu-01 (Prokaryotes > Bacteria > other Bacillota > Tissierella)
Derived from the reference map by orthology, which does not show that the pathway is active here.

[Reaction sequence 1]
(1) Dimethylallyl diphosphate + Isopentenyl diphosphate => Geranyl diphosphate. Dimethylallyl diphosphate + Isopentenyl diphosphate <=> Diphosphate + Geranyl diphosphate (R01658, EC 2.5.1.1). Catalysed by geranylgeranyl diphosphate synthase, type II: P3962_03840.
(2) Geranyl diphosphate + Isopentenyl diphosphate => trans,trans-Farnesyl diphosphate. Geranyl diphosphate + Isopentenyl diphosphate <=> Diphosphate + trans,trans-Farnesyl diphosphate (R02003, EC 2.5.1.10). Catalysed by geranylgeranyl diphosphate synthase, type II: P3962_03840.
(3) trans,trans-Farnesyl diphosphate + Isopentenyl diphosphate => Geranylgeranyl diphosphate. trans,trans-Farnesyl diphosphate + Isopentenyl diphosphate <=> Diphosphate + Geranylgeranyl diphosphate (R02061, EC 2.5.1.29). Catalysed by geranylgeranyl diphosphate synthase, type II: P3962_03840.

[Reaction sequence 2 (genes listed for only part of it)]
(1) D-Glyceraldehyde 3-phosphate + Pyruvate <=> 1-Deoxy-D-xylulose 5-phosphate. Reaction R05636. No gene is listed for this step.
(2) 1-Deoxy-D-xylulose 5-phosphate => 2-C-Methyl-D-erythritol 4-phosphate. Reaction R05688. No gene is listed for this step.
(3) 2-C-Methyl-D-erythritol 4-phosphate => 4-(Cytidine 5'-diphospho)-2-C-methyl-D-erythritol. 2-C-Methyl-D-erythritol 4-phosphate + CTP <=> 4-(Cytidine 5'-diphospho)-2-C-methyl-D-erythritol + Diphosphate (R05633, EC 2.7.7.60). Catalysed by 2-C-methyl-D-erythritol 4-phosphate cytidylyltransferase: ispD (P3962_07965).
(4) 4-(Cytidine 5'-diphospho)-2-C-methyl-D-erythritol => 2-Phospho-4-(cytidine 5'-diphospho)-2-C-methyl-D-erythritol. 4-(Cytidine 5'-diphospho)-2-C-methyl-D-erythritol + ATP <=> 2-Phospho-4-(cytidine 5'-diphospho)-2-C-methyl-D-erythritol + ADP (R05634, EC 2.7.1.148). Catalysed by 4-diphosphocytidyl-2-C-methyl-D-erythritol kinase: ispE (P3962_12395).
(5) 2-Phospho-4-(cytidine 5'-diphospho)-2-C-methyl-D-erythritol => 2-C-Methyl-D-erythritol 2,4-cyclodiphosphate. 2-Phospho-4-(cytidine 5'-diphospho)-2-C-methyl-D-erythritol <=> 2-C-Methyl-D-erythritol 2,4-cyclodiphosphate + CMP (R05637, EC 4.6.1.12). Catalysed by 2-C-methyl-D-erythritol 2,4-cyclodiphosphate synthase: ispF (P3962_07960).
(6) 2-C-Methyl-D-erythritol 2,4-cyclodiphosphate => 1-Hydroxy-2-methyl-2-butenyl 4-diphosphate. 2-C-Methyl-D-erythritol 2,4-cyclodiphosphate + 2 Reduced ferredoxin <=> 1-Hydroxy-2-methyl-2-butenyl 4-diphosphate + H2O + 2 Oxidized ferredoxin (R08689, EC 1.17.7.1). Catalysed by (E)-4-hydroxy-3-methylbut-2-enyl-diphosphate synthase: ispG (P3962_04175). Alternatively: 1-Hydroxy-2-methyl-2-butenyl 4-diphosphate + H2O + Oxidized flavodoxin <=> 2-C-Methyl-D-erythritol 2,4-cyclodiphosphate + Reduced flavodoxin (R10859, EC 1.17.7.3). Catalysed by (E)-4-hydroxy-3-methylbut-2-enyl-diphosphate synthase: ispG.
(7) 1-Hydroxy-2-methyl-2-butenyl 4-diphosphate => Isopentenyl diphosphate. Reaction R05884. No gene is listed for this step.
(8) Isopentenyl diphosphate <=> Dimethylallyl diphosphate (R01123, EC 5.3.3.2). Catalysed by isopentenyl-diphosphate Delta-isomerase: fni (P3962_10285).

[Further reactions]
Acetyl-CoA <=> Acetoacetyl-CoA. 2 Acetyl-CoA <=> CoA + Acetoacetyl-CoA (R00238, EC 2.3.1.9). Catalysed by acetyl-CoA C-acetyltransferase: P3962_05620.
trans-Anhydromevalonate 5-phosphate => Isopentenyl phosphate. trans-Anhydromevalonate 5-phosphate <=> Isopentenyl phosphate + CO2 (R12895, EC 4.1.1.126). Catalysed by flavin prenyltransferase: P3962_08870.
trans,trans-Farnesyl diphosphate => di-trans,poly-cis-Undecaprenyl diphosphate. trans,trans-Farnesyl diphosphate + 8 Isopentenyl diphosphate <=> di-trans,poly-cis-Undecaprenyl diphosphate + 8 Diphosphate (R06447, EC 2.5.1.31). Catalysed by undecaprenyl diphosphate synthase: P3962_04190, P3962_12635.

[Other genes on the map]
P3962_03960: bifunctional 4-hydroxy-3-methylbut-2-enyl diphosphate reductase/30S ribosomal protein S1 [K02945]

Name of this pathway: Terpenoid backbone biosynthesis - Tissierella sp. Yu-01
KEGG pathway tis00900
Class: Metabolism > Metabolism of terpenoids and polyketides

[Modules complete in this genome]
C10-C20 isoprenoid biosynthesis, bacteria (M00364)
